Model Exported from COBRA Toolbox (emilpaulitz/PCM): SLIME pseudo reaction (part 1 of 2)
Organism: an organism or community that the file does not name
210 reactions.

1. SLIME reaction (SLIMEr_52)
   [FA0101] FA 16:0 [outerChloroplastEnvelopeMembrane] -> FA 16:0 chain [chloroplast] + fatty acid backbone [chloroplast]

2. SLIME reaction [lipid pseudoreaction - chain] (SLIMEr_1639)
   FA 16:0 chain + FA 16:1(7Z) chain + FA 16:2(7Z,10Z) chain + FA 16:3(7Z,10Z,13Z) chain + FA 18:0 chain + FA 18:1(9Z) chain + FA 18:2(9Z,12Z) chain + FA 18:3(9Z,12Z,15Z) chain + Chlorophyll-a chain + Chlorophyll-b chain + Phytyl chain -> Lipid chain  (chloroplast)

3. SLIME reaction [merge] (SLIMEr_1640)
   Lipid backbone + Lipid chain -> Lipid  (chloroplast)

4. SLIME reaction [lipid pseudoreaction - backbone] (SLIMEr_1638)
   CDP-DG C34 backbone + Chlorophyll backbone + DG backbone + DGDG backbone + fatty acid backbone + LPA backbone + MGDG backbone + MGMG backbone + PA backbone + PC backbone + PG backbone + PGP backbone + SQDG backbone + TG backbone -> Lipid backbone  (chloroplast)

5. SLIME reaction (SLIMEr_56)
   [FA0101] FA 18:0 [outerChloroplastEnvelopeMembrane] -> FA 18:0 chain [chloroplast] + fatty acid backbone [chloroplast]

6. SLIME reaction (SLIMEr_59)
   [FA0101] FA 18:1(9Z) [outerChloroplastEnvelopeMembrane] -> FA 18:1(9Z) chain [chloroplast] + fatty acid backbone [chloroplast]

7. SLIME reaction (SLIMEr_331)
   [GL0201] DG(16:0/16:0) [chloroplastMembrane] -> 2 FA 16:0 chain [chloroplast] + DG backbone [chloroplast]

8. SLIME reaction (SLIMEr_411)
   DG backbone + DG backbone + DG backbone -> DG backbone  (chloroplast)

9. SLIME reaction (SLIMEr_403)
   [GL0201] DG(18:1(9Z)/16:0), prokaryotic [chloroplastMembrane] -> FA 16:0 chain [chloroplast] + FA 18:1(9Z) chain [chloroplast] + DG backbone [chloroplast]

10. SLIME reaction (SLIMEr_690)
   [GP1005] LPA(16:0/0:0) [chloroplastMembrane] -> FA 16:0 chain [chloroplast] + LPA backbone [chloroplast]

11. SLIME reaction (SLIMEr_704)
   [GP1005] LPA(18:1(9Z)/0:0), prokaryotic [chloroplastMembrane] -> FA 18:1(9Z) chain [chloroplast] + LPA backbone [chloroplast]

12. SLIME reaction (SLIMEr_806)
   [GP1001] PA(16:0/16:0) [chloroplastMembrane] -> 2 FA 16:0 chain [chloroplast] + PA backbone [chloroplast]

13. SLIME reaction (SLIMEr_870)
   PA backbone + PA backbone + PA backbone -> PA backbone  (chloroplast)

14. SLIME reaction (SLIMEr_1633)
   [GP1001] PA(18:1(9Z)/16:0), prokaryotic [chloroplastMembrane] -> FA 16:0 chain [chloroplast] + FA 18:1(9Z) chain [chloroplast] + PA backbone [chloroplast]

15. SLIME reaction (SLIMEr_1635)
   [GP0101] PC(16:0/18:2(9Z,12Z)) [outerChloroplastEnvelopeMembrane] -> FA 16:0 chain [chloroplast] + FA 18:2(9Z,12Z) chain [chloroplast] + PC backbone [chloroplast]

16. SLIME reaction (SLIMEr_908)
   PC backbone + PC backbone -> PC backbone  (chloroplast)

17. SLIME reaction (SLIMEr_1636)
   [GP0101] PC(18:1(9Z)_18:2(9Z,12Z)) [outerChloroplastEnvelopeMembrane] -> FA 18:1(9Z) chain [chloroplast] + FA 18:2(9Z,12Z) chain [chloroplast] + PC backbone [chloroplast]

18. SLIME reaction (SLIMEr_1637)
   [GP0101] PC(18:2(9Z,12Z)/18:2(9Z,12Z)) [outerChloroplastEnvelopeMembrane] -> 2 FA 18:2(9Z,12Z) chain [chloroplast] + PC backbone [chloroplast]

19. SLIME reaction (SLIMEr_1634)
   [GP1001] PA(16:0/18:2(9Z,12Z)), eukaryotic [chloroplastMembrane] -> FA 16:0 chain [chloroplast] + FA 18:2(9Z,12Z) chain [chloroplast] + PA backbone [chloroplast]

20. SLIME reaction (SLIMEr_821)
   [GP1001] PA(18:1(9Z)_18:2(9Z,12Z)) [chloroplastMembrane] -> FA 18:1(9Z) chain [chloroplast] + FA 18:2(9Z,12Z) chain [chloroplast] + PA backbone [chloroplast]

21. SLIME reaction (SLIMEr_824)
   [GP1001] PA(18:2(9Z,12Z)/18:2(9Z,12Z)) [chloroplastMembrane] -> 2 FA 18:2(9Z,12Z) chain [chloroplast] + PA backbone [chloroplast]

22. SLIME reaction (SLIMEr_399)
   [GL0201] DG(16:0/18:2(9Z,12Z)), eukaryotic [chloroplastMembrane] -> FA 16:0 chain [chloroplast] + FA 18:2(9Z,12Z) chain [chloroplast] + DG backbone [chloroplast]

23. SLIME reaction (SLIMEr_345)
   [GL0201] DG(18:1(9Z)_18:2(9Z,12Z)) [chloroplastMembrane] -> FA 18:1(9Z) chain [chloroplast] + FA 18:2(9Z,12Z) chain [chloroplast] + DG backbone [chloroplast]

24. SLIME reaction (SLIMEr_348)
   [GL0201] DG(18:2(9Z,12Z)/18:2(9Z,12Z)) [chloroplastMembrane] -> 2 FA 18:2(9Z,12Z) chain [chloroplast] + DG backbone [chloroplast]

25. SLIME reaction (SLIMEr_770)
   [GL0501] MGDG(16:0/16:0) [chloroplastMembrane] -> 2 FA 16:0 chain [chloroplast] + MGDG C32 backbone [chloroplast]

26. SLIME reaction (SLIMEr_798)
   MGDG C32 backbone + MGDG C34 backbone + MGDG C36 backbone -> MGDG backbone  (chloroplast)

27. SLIME reaction (SLIMEr_771)
   [GL0501] MGDG(16:0/16:1(7Z)) [chloroplastMembrane] -> FA 16:0 chain [chloroplast] + FA 16:1(7Z) chain [chloroplast] + MGDG C32 backbone [chloroplast]

28. SLIME reaction (SLIMEr_772)
   [GL0501] MGDG(16:1(7Z)/16:1(7Z)) [chloroplastMembrane] -> 2 FA 16:1(7Z) chain [chloroplast] + MGDG C32 backbone [chloroplast]

29. SLIME reaction (SLIMEr_773)
   [GL0501] MGDG(16:0/16:2(7Z,10Z)) [chloroplastMembrane] -> FA 16:0 chain [chloroplast] + FA 16:2(7Z,10Z) chain [chloroplast] + MGDG C32 backbone [chloroplast]

30. SLIME reaction (SLIMEr_774)
   [GL0501] MGDG(16:1(7Z)/16:2(7Z,10Z)) [chloroplastMembrane] -> FA 16:1(7Z) chain [chloroplast] + FA 16:2(7Z,10Z) chain [chloroplast] + MGDG C32 backbone [chloroplast]

31. SLIME reaction (SLIMEr_775)
   [GL0501] MGDG(16:0/16:3(7Z,10Z,13Z)) [chloroplastMembrane] -> FA 16:0 chain [chloroplast] + FA 16:3(7Z,10Z,13Z) chain [chloroplast] + MGDG C32 backbone [chloroplast]

32. SLIME reaction (SLIMEr_776)
   [GL0501] MGDG(16:2(7Z,10Z)/16:2(7Z,10Z)) [chloroplastMembrane] -> 2 FA 16:2(7Z,10Z) chain [chloroplast] + MGDG C32 backbone [chloroplast]

33. SLIME reaction (SLIMEr_777)
   [GL0501] MGDG(16:2(7Z,10Z)/16:3(7Z,10Z,13Z)) [chloroplastMembrane] -> FA 16:2(7Z,10Z) chain [chloroplast] + FA 16:3(7Z,10Z,13Z) chain [chloroplast] + MGDG C32 backbone [chloroplast]

34. SLIME reaction (SLIMEr_787)
   [GL0501] MGDG(18:1(9Z)/16:0), prokaryotic [chloroplastMembrane] -> FA 16:0 chain [chloroplast] + FA 18:1(9Z) chain [chloroplast] + MGDG C34 backbone [chloroplast]

35. SLIME reaction (SLIMEr_788)
   [GL0501] MGDG(18:1(9Z)/16:1(7Z)), prokaryotic [chloroplastMembrane] -> FA 16:1(7Z) chain [chloroplast] + FA 18:1(9Z) chain [chloroplast] + MGDG C34 backbone [chloroplast]

36. SLIME reaction (SLIMEr_789)
   [GL0501] MGDG(18:0/16:2(7Z,10Z)), prokaryotic [chloroplastMembrane] -> FA 16:2(7Z,10Z) chain [chloroplast] + FA 18:0 chain [chloroplast] + MGDG C34 backbone [chloroplast]

37. SLIME reaction (SLIMEr_790)
   [GL0501] MGDG(18:2(9Z,12Z)/16:1(7Z)), prokaryotic [chloroplastMembrane] -> FA 16:1(7Z) chain [chloroplast] + FA 18:2(9Z,12Z) chain [chloroplast] + MGDG C34 backbone [chloroplast]

38. SLIME reaction (SLIMEr_791)
   [GL0501] MGDG(18:1(9Z)/16:2(7Z,10Z)), prokaryotic [chloroplastMembrane] -> FA 16:2(7Z,10Z) chain [chloroplast] + FA 18:1(9Z) chain [chloroplast] + MGDG C34 backbone [chloroplast]

39. SLIME reaction (SLIMEr_792)
   [GL0501] MGDG(18:0/16:3(7Z,10Z,13Z)), prokaryotic [chloroplastMembrane] -> FA 16:3(7Z,10Z,13Z) chain [chloroplast] + FA 18:0 chain [chloroplast] + MGDG C34 backbone [chloroplast]

40. SLIME reaction (SLIMEr_793)
   [GL0501] MGDG(18:2(9Z,12Z)/16:2(7Z,10Z)), prokaryotic [chloroplastMembrane] -> FA 16:2(7Z,10Z) chain [chloroplast] + FA 18:2(9Z,12Z) chain [chloroplast] + MGDG C34 backbone [chloroplast]

41. SLIME reaction (SLIMEr_794)
   [GL0501] MGDG(18:1(9Z)/16:3(7Z,10Z,13Z)), prokaryotic [chloroplastMembrane] -> FA 16:3(7Z,10Z,13Z) chain [chloroplast] + FA 18:1(9Z) chain [chloroplast] + MGDG C34 backbone [chloroplast]

42. SLIME reaction (SLIMEr_795)
   [GL0501] MGDG(18:2(9Z,12Z)/16:3(7Z,10Z,13Z)), prokaryotic [chloroplastMembrane] -> FA 16:3(7Z,10Z,13Z) chain [chloroplast] + FA 18:2(9Z,12Z) chain [chloroplast] + MGDG C34 backbone [chloroplast]

43. SLIME reaction (SLIMEr_796)
   [GL0501] MGDG(18:3(9Z,12Z,15Z)/16:2(7Z,10Z)), prokaryotic [chloroplastMembrane] -> FA 16:2(7Z,10Z) chain [chloroplast] + FA 18:3(9Z,12Z,15Z) chain [chloroplast] + MGDG C34 backbone [chloroplast]

44. SLIME reaction (SLIMEr_797)
   [GL0501] MGDG(18:3(9Z,12Z,15Z)/16:3(7Z,10Z,13Z)), prokaryotic [chloroplastMembrane] -> FA 16:3(7Z,10Z,13Z) chain [chloroplast] + FA 18:3(9Z,12Z,15Z) chain [chloroplast] + MGDG C34 backbone [chloroplast]

45. SLIME reaction (SLIMEr_778)
   [GL0501] MGDG(18:0/18:2(9Z,12Z)) [chloroplastMembrane] -> FA 18:0 chain [chloroplast] + FA 18:2(9Z,12Z) chain [chloroplast] + MGDG C36 backbone [chloroplast]

46. SLIME reaction (SLIMEr_779)
   [GL0501] MGDG(18:0/18:3(9Z,12Z,15Z)) [chloroplastMembrane] -> FA 18:0 chain [chloroplast] + FA 18:3(9Z,12Z,15Z) chain [chloroplast] + MGDG C36 backbone [chloroplast]

47. SLIME reaction (SLIMEr_780)
   [GL0501] MGDG(18:1(9Z)/18:2(9Z,12Z)) [chloroplastMembrane] -> FA 18:1(9Z) chain [chloroplast] + FA 18:2(9Z,12Z) chain [chloroplast] + MGDG C36 backbone [chloroplast]

48. SLIME reaction (SLIMEr_781)
   [GL0501] MGDG(18:1(9Z)/18:3(9Z,12Z,15Z)) [chloroplastMembrane] -> FA 18:1(9Z) chain [chloroplast] + FA 18:3(9Z,12Z,15Z) chain [chloroplast] + MGDG C36 backbone [chloroplast]

49. SLIME reaction (SLIMEr_782)
   [GL0501] MGDG(18:2(9Z,12Z)/18:2(9Z,12Z)) [chloroplastMembrane] -> 2 FA 18:2(9Z,12Z) chain [chloroplast] + MGDG C36 backbone [chloroplast]

50. SLIME reaction (SLIMEr_783)
   [GL0501] MGDG(18:2(9Z,12Z)_18:3(9Z,12Z,15Z)) [chloroplastMembrane] -> FA 18:2(9Z,12Z) chain [chloroplast] + FA 18:3(9Z,12Z,15Z) chain [chloroplast] + MGDG C36 backbone [chloroplast]

51. SLIME reaction (SLIMEr_784)
   [GL0501] MGDG(18:3(9Z,12Z,15Z)/18:3(9Z,12Z,15Z)) [chloroplastMembrane] -> 2 FA 18:3(9Z,12Z,15Z) chain [chloroplast] + MGDG C36 backbone [chloroplast]

52. SLIME reaction (SLIMEr_785)
   [GL0501] MGDG(16:0/18:2(9Z,12Z)), eukaryotic [chloroplastMembrane] -> FA 16:0 chain [chloroplast] + FA 18:2(9Z,12Z) chain [chloroplast] + MGDG C34 backbone [chloroplast]

53. SLIME reaction (SLIMEr_786)
   [GL0501] MGDG(16:0/18:3(9Z,12Z,15Z)), eukaryotic [chloroplastMembrane] -> FA 16:0 chain [chloroplast] + FA 18:3(9Z,12Z,15Z) chain [chloroplast] + MGDG C34 backbone [chloroplast]

54. SLIME reaction (SLIMEr_412)
   [GL0501] DGDG(16:0/16:0) [chloroplastMembrane] -> 2 FA 16:0 chain [chloroplast] + DGDG C32 backbone [chloroplast]

55. SLIME reaction (SLIMEr_456)
   DGDG C32 backbone + DGDG C34 backbone + DGDG C36 backbone -> DGDG backbone  (chloroplast)

56. SLIME reaction (SLIMEr_414)
   [GL0501] DGDG(16:0_16:1(7Z)) [chloroplastMembrane] -> FA 16:0 chain [chloroplast] + FA 16:1(7Z) chain [chloroplast] + DGDG C32 backbone [chloroplast]

57. SLIME reaction (SLIMEr_416)
   [GL0501] DGDG(16:1(7Z)/16:1(7Z)) [chloroplastMembrane] -> 2 FA 16:1(7Z) chain [chloroplast] + DGDG C32 backbone [chloroplast]

58. SLIME reaction (SLIMEr_418)
   [GL0501] DGDG(16:1(7Z)_16:2(7Z,10Z)) [chloroplastMembrane] -> FA 16:1(7Z) chain [chloroplast] + FA 16:2(7Z,10Z) chain [chloroplast] + DGDG C32 backbone [chloroplast]

59. SLIME reaction (SLIMEr_420)
   [GL0501] DGDG(16:2(7Z,10Z)/16:2(7Z,10Z)) [chloroplastMembrane] -> 2 FA 16:2(7Z,10Z) chain [chloroplast] + DGDG C32 backbone [chloroplast]

60. SLIME reaction (SLIMEr_422)
   [GL0501] DGDG(16:2(7Z,10Z)/16:3(7Z,10Z,13Z)) [chloroplastMembrane] -> FA 16:2(7Z,10Z) chain [chloroplast] + FA 16:3(7Z,10Z,13Z) chain [chloroplast] + DGDG C32 backbone [chloroplast]

61. SLIME reaction (SLIMEr_424)
   [GL0501] DGDG(18:1(9Z)_18:2(9Z,12Z)) [chloroplastMembrane] -> FA 18:1(9Z) chain [chloroplast] + FA 18:2(9Z,12Z) chain [chloroplast] + DGDG C36 backbone [chloroplast]

62. SLIME reaction (SLIMEr_426)
   [GL0501] DGDG(18:2(9Z,12Z)/18:2(9Z,12Z)) [chloroplastMembrane] -> 2 FA 18:2(9Z,12Z) chain [chloroplast] + DGDG C36 backbone [chloroplast]

63. SLIME reaction (SLIMEr_428)
   [GL0501] DGDG(18:2(9Z,12Z)_18:3(9Z,12Z,15Z)) [chloroplastMembrane] -> FA 18:2(9Z,12Z) chain [chloroplast] + FA 18:3(9Z,12Z,15Z) chain [chloroplast] + DGDG C36 backbone [chloroplast]

64. SLIME reaction (SLIMEr_430)
   [GL0501] DGDG(18:3(9Z,12Z,15Z)/18:3(9Z,12Z,15Z)) [chloroplastMembrane] -> 2 FA 18:3(9Z,12Z,15Z) chain [chloroplast] + DGDG C36 backbone [chloroplast]

65. SLIME reaction (SLIMEr_432)
   [GL0501] DGDG(16:0/18:2(9Z,12Z)), eukaryotic [chloroplastMembrane] -> FA 16:0 chain [chloroplast] + FA 18:2(9Z,12Z) chain [chloroplast] + DGDG C34 backbone [chloroplast]

66. SLIME reaction (SLIMEr_434)
   [GL0501] DGDG(16:0/18:3(9Z,12Z,15Z)), eukaryotic [chloroplastMembrane] -> FA 16:0 chain [chloroplast] + FA 18:3(9Z,12Z,15Z) chain [chloroplast] + DGDG C34 backbone [chloroplast]

67. SLIME reaction (SLIMEr_436)
   [GL0501] DGDG(18:1(9Z)/16:0), prokaryotic [chloroplastMembrane] -> FA 16:0 chain [chloroplast] + FA 18:1(9Z) chain [chloroplast] + DGDG C34 backbone [chloroplast]

68. SLIME reaction (SLIMEr_438)
   [GL0501] DGDG(18:1(9Z)/16:1(7Z)), prokaryotic [chloroplastMembrane] -> FA 16:1(7Z) chain [chloroplast] + FA 18:1(9Z) chain [chloroplast] + DGDG C34 backbone [chloroplast]

69. SLIME reaction (SLIMEr_440)
   [GL0501] DGDG(18:2(9Z,12Z)/16:0), prokaryotic [chloroplastMembrane] -> FA 16:0 chain [chloroplast] + FA 18:2(9Z,12Z) chain [chloroplast] + DGDG C34 backbone [chloroplast]

70. SLIME reaction (SLIMEr_442)
   [GL0501] DGDG(18:2(9Z,12Z)/16:1(7Z)), prokaryotic [chloroplastMembrane] -> FA 16:1(7Z) chain [chloroplast] + FA 18:2(9Z,12Z) chain [chloroplast] + DGDG C34 backbone [chloroplast]

71. SLIME reaction (SLIMEr_444)
   [GL0501] DGDG(18:1(9Z)/16:2(7Z,10Z)), prokaryotic [chloroplastMembrane] -> FA 16:2(7Z,10Z) chain [chloroplast] + FA 18:1(9Z) chain [chloroplast] + DGDG C34 backbone [chloroplast]

72. SLIME reaction (SLIMEr_446)
   [GL0501] DGDG(18:3(9Z,12Z,15Z)/16:0), prokaryotic [chloroplastMembrane] -> FA 16:0 chain [chloroplast] + FA 18:3(9Z,12Z,15Z) chain [chloroplast] + DGDG C34 backbone [chloroplast]

73. SLIME reaction (SLIMEr_448)
   [GL0501] DGDG(18:2(9Z,12Z)/16:2(7Z,10Z)), prokaryotic [chloroplastMembrane] -> FA 16:2(7Z,10Z) chain [chloroplast] + FA 18:2(9Z,12Z) chain [chloroplast] + DGDG C34 backbone [chloroplast]

74. SLIME reaction (SLIMEr_450)
   [GL0501] DGDG(18:2(9Z,12Z)/16:3(7Z,10Z,13Z)), prokaryotic [chloroplastMembrane] -> FA 16:3(7Z,10Z,13Z) chain [chloroplast] + FA 18:2(9Z,12Z) chain [chloroplast] + DGDG C34 backbone [chloroplast]

75. SLIME reaction (SLIMEr_452)
   [GL0501] DGDG(18:3(9Z,12Z,15Z)/16:2(7Z,10Z)), prokaryotic [chloroplastMembrane] -> FA 16:2(7Z,10Z) chain [chloroplast] + FA 18:3(9Z,12Z,15Z) chain [chloroplast] + DGDG C34 backbone [chloroplast]

76. SLIME reaction (SLIMEr_454)
   [GL0501] DGDG(18:3(9Z,12Z,15Z)/16:3(7Z,10Z,13Z)), prokaryotic [chloroplastMembrane] -> FA 16:3(7Z,10Z,13Z) chain [chloroplast] + FA 18:3(9Z,12Z,15Z) chain [chloroplast] + DGDG C34 backbone [chloroplast]

77. SLIME reaction (SLIMEr_1063)
   [GP0401] PG(18:1(9Z)/16:0), prokaryotic [chloroplastMembrane] -> FA 16:0 chain [chloroplast] + FA 18:1(9Z) chain [chloroplast] + PG backbone [chloroplast]

78. SLIME reaction (SLIMEr_1064)
   [GP0401] PG(18:1(9Z)/16:1(3E)), prokaryotic [chloroplastMembrane] -> FA 16:1(7Z) chain [chloroplast] + FA 18:1(9Z) chain [chloroplast] + PG backbone [chloroplast]

79. SLIME reaction (SLIMEr_1065)
   [GP0401] PG(18:2(9Z,12Z)/16:1(3E)), prokaryotic [chloroplastMembrane] -> FA 16:1(7Z) chain [chloroplast] + FA 18:2(9Z,12Z) chain [chloroplast] + PG backbone [chloroplast]

80. SLIME reaction (SLIMEr_1066)
   [GP0401] PG(18:3(9Z,12Z,15Z)/16:1(3E)), prokaryotic [chloroplastMembrane] -> FA 16:1(7Z) chain [chloroplast] + FA 18:3(9Z,12Z,15Z) chain [chloroplast] + PG backbone [chloroplast]

81. SLIME reaction (SLIMEr_1067)
   [GP0501] PGP(18:1(9Z)/16:0), prokaryotic [chloroplastMembrane] -> FA 16:0 chain [chloroplast] + FA 18:1(9Z) chain [chloroplast] + PGP backbone [chloroplast]

82. SLIME reaction (SLIMEr_145)
   [GP1301] CDP-DG(18:1(9Z)/16:0), prokaryotic [chloroplastMembrane] -> FA 16:0 chain [chloroplast] + FA 18:1(9Z) chain [chloroplast] + CDP-DG C34 backbone [chloroplast]

83. SLIME reaction (SLIMEr_1273)
   [GL0501] SQDG(16:0/18:2(9Z,12Z)), eukaryotic [chloroplastMembrane] -> FA 16:0 chain [chloroplast] + FA 18:2(9Z,12Z) chain [chloroplast] + SQDG backbone [chloroplast]

84. SLIME reaction (SLIMEr_1274)
   [GL0501] SQDG(16:0/18:3(9Z,12Z,15Z)), eukaryotic [chloroplastMembrane] -> FA 16:0 chain [chloroplast] + FA 18:3(9Z,12Z,15Z) chain [chloroplast] + SQDG backbone [chloroplast]

85. SLIME reaction (SLIMEr_1275)
   [GL0501] SQDG(18:1(9Z)/16:0), prokaryotic [chloroplastMembrane] -> FA 16:0 chain [chloroplast] + FA 18:1(9Z) chain [chloroplast] + SQDG backbone [chloroplast]

86. SLIME reaction (SLIMEr_1276)
   [GL0501] SQDG(18:2(9Z,12Z)/16:0), prokaryotic [chloroplastMembrane] -> FA 16:0 chain [chloroplast] + FA 18:2(9Z,12Z) chain [chloroplast] + SQDG backbone [chloroplast]

87. SLIME reaction (SLIMEr_1277)
   [GL0501] SQDG(18:3(9Z,12Z,15Z)/16:0), prokaryotic [chloroplastMembrane] -> FA 16:0 chain [chloroplast] + FA 18:3(9Z,12Z,15Z) chain [chloroplast] + SQDG backbone [chloroplast]

88. SLIME reaction (SLIMEr_799)
   [GL0401] MGMG(0:0/16:2(7Z,10Z)) -> FA 16:2(7Z,10Z) chain + MGMG backbone  (chloroplast)

89. SLIME reaction (SLIMEr_800)
   [GL0401] MGMG(0:0/16:3(7Z,10Z,13Z)) -> FA 16:3(7Z,10Z,13Z) chain + MGMG backbone  (chloroplast)

90. SLIME reaction (SLIMEr_801)
   [GL0401] MGMG(0:0/18:2(9Z,12Z)) -> FA 18:2(9Z,12Z) chain + MGMG backbone  (chloroplast)

91. SLIME reaction (SLIMEr_802)
   [GL0401] MGMG(0:0/18:3(9Z,12Z,15Z)) -> FA 18:3(9Z,12Z,15Z) chain + MGMG backbone  (chloroplast)

92. SLIME reaction (SLIMEr_332)
   [GL0201] DG(16:1(7Z)_16:0) [chloroplastMembrane] -> FA 16:0 chain [chloroplast] + FA 16:1(7Z) chain [chloroplast] + DG backbone [chloroplast]

93. SLIME reaction (SLIMEr_333)
   [GL0201] DG(16:1(7Z)/16:1(7Z)) [chloroplastMembrane] -> 2 FA 16:1(7Z) chain [chloroplast] + DG backbone [chloroplast]

94. SLIME reaction (SLIMEr_334)
   [GL0201] DG(16:1(7Z)_16:2(7Z,10Z)) [chloroplastMembrane] -> FA 16:1(7Z) chain [chloroplast] + FA 16:2(7Z,10Z) chain [chloroplast] + DG backbone [chloroplast]

95. SLIME reaction (SLIMEr_335)
   [GL0201] DG(16:2(7Z,10Z)/16:2(7Z,10Z)) [chloroplastMembrane] -> 2 FA 16:2(7Z,10Z) chain [chloroplast] + DG backbone [chloroplast]

96. SLIME reaction (SLIMEr_336)
   [GL0201] DG(16:2(7Z,10Z)/16:3(7Z,10Z,13Z)) [chloroplastMembrane] -> FA 16:2(7Z,10Z) chain [chloroplast] + FA 16:3(7Z,10Z,13Z) chain [chloroplast] + DG backbone [chloroplast]

97. SLIME reaction (SLIMEr_350)
   [GL0201] DG(18:2(9Z,12Z)_18:3(9Z,12Z,15Z)) [chloroplastMembrane] -> FA 18:2(9Z,12Z) chain [chloroplast] + FA 18:3(9Z,12Z,15Z) chain [chloroplast] + DG backbone [chloroplast]

98. SLIME reaction (SLIMEr_352)
   [GL0201] DG(18:3(9Z,12Z,15Z)/18:3(9Z,12Z,15Z)) [chloroplastMembrane] -> 2 FA 18:3(9Z,12Z,15Z) chain [chloroplast] + DG backbone [chloroplast]

99. SLIME reaction (SLIMEr_401)
   [GL0201] DG(16:0/18:3(9Z,12Z,15Z)), eukaryotic [chloroplastMembrane] -> FA 16:0 chain [chloroplast] + FA 18:3(9Z,12Z,15Z) chain [chloroplast] + DG backbone [chloroplast]

100. SLIME reaction (SLIMEr_404)
   [GL0201] DG(18:1(9Z)/16:1(7Z)), prokaryotic [chloroplastMembrane] -> FA 16:1(7Z) chain [chloroplast] + FA 18:1(9Z) chain [chloroplast] + DG backbone [chloroplast]

101. SLIME reaction (SLIMEr_405)
   [GL0201] DG(18:1(9Z)/16:2(7Z,10Z)), prokaryotic [chloroplastMembrane] -> FA 16:2(7Z,10Z) chain [chloroplast] + FA 18:1(9Z) chain [chloroplast] + DG backbone [chloroplast]

102. SLIME reaction (SLIMEr_406)
   [GL0201] DG(18:2(9Z,12Z)/16:1(7Z)), prokaryotic [chloroplastMembrane] -> FA 16:1(7Z) chain [chloroplast] + FA 18:2(9Z,12Z) chain [chloroplast] + DG backbone [chloroplast]

103. SLIME reaction (SLIMEr_407)
   [GL0201] DG(18:2(9Z,12Z)/16:2(7Z,10Z)), prokaryotic [chloroplastMembrane] -> FA 16:2(7Z,10Z) chain [chloroplast] + FA 18:2(9Z,12Z) chain [chloroplast] + DG backbone [chloroplast]

104. SLIME reaction (SLIMEr_408)
   [GL0201] DG(18:2(9Z,12Z)/16:3(7Z,10Z,13Z)), prokaryotic [chloroplastMembrane] -> FA 16:3(7Z,10Z,13Z) chain [chloroplast] + FA 18:2(9Z,12Z) chain [chloroplast] + DG backbone [chloroplast]

105. SLIME reaction (SLIMEr_409)
   [GL0201] DG(18:3(9Z,12Z,15Z)/16:2(7Z,10Z)), prokaryotic [chloroplastMembrane] -> FA 16:2(7Z,10Z) chain [chloroplast] + FA 18:3(9Z,12Z,15Z) chain [chloroplast] + DG backbone [chloroplast]

106. SLIME reaction (SLIMEr_410)
   [GL0201] DG(18:3(9Z,12Z,15Z)/16:3(7Z,10Z,13Z)), prokaryotic [chloroplastMembrane] -> FA 16:3(7Z,10Z,13Z) chain [chloroplast] + FA 18:3(9Z,12Z,15Z) chain [chloroplast] + DG backbone [chloroplast]

107. SLIME reaction (SLIMEr_1281)
   [GL0301] TG(16:0/16:0/16:0) [plastoglobuli] -> 3 FA 16:0 chain [chloroplast] + TG backbone [chloroplast]

108. SLIME reaction (SLIMEr_1591)
   TG backbone + TG backbone + TG backbone + TG backbone -> TG backbone  (chloroplast)

109. SLIME reaction (SLIMEr_1282)
   [GL0301] TG(16:0_16:0_16:1(7Z)) [plastoglobuli] -> 2 FA 16:0 chain [chloroplast] + FA 16:1(7Z) chain [chloroplast] + TG backbone [chloroplast]

110. SLIME reaction (SLIMEr_1283)
   [GL0301] TG(16:0_16:1(7Z)_16:1(7Z)) [plastoglobuli] -> FA 16:0 chain [chloroplast] + 2 FA 16:1(7Z) chain [chloroplast] + TG backbone [chloroplast]

111. SLIME reaction (SLIMEr_1284)
   [GL0301] TG(16:0/16:0/16:2(7Z,10Z)) [plastoglobuli] -> 2 FA 16:0 chain [chloroplast] + FA 16:2(7Z,10Z) chain [chloroplast] + TG backbone [chloroplast]

112. SLIME reaction (SLIMEr_1285)
   [GL0301] TG(16:0_16:1(7Z)_16:2(7Z,10Z)) [plastoglobuli] -> FA 16:0 chain [chloroplast] + FA 16:1(7Z) chain [chloroplast] + FA 16:2(7Z,10Z) chain [chloroplast] + TG backbone [chloroplast]